Pathway: Metabolic pathways - Pseudomonas syringae pv. syringae B728a (part 3 of 9)
KEGG pathway psb01100
Organism: Pseudomonas syringae pv. syringae B728a (Prokaryotes > Bacteria > other Gammaproteobacteria > Pseudomonas)
Projected from a reference pathway through KEGG orthologs, so not all of it need apply to this organism.

[Deoxyribonucleotide biosynthesis, ADP/GDP/CDP/UDP => dATP/dGTP/dCTP/dUTP (module M00053, complete in this genome)]
5) New starting compound: CDP <=> dCDP. dCDP + Thioredoxin disulfide + H2O <=> Thioredoxin + CDP (R02024, EC 1.17.4.1). Catalysed by ribonucleoside-diphosphate reductase alpha chain: Psyr_3717; ribonucleoside-diphosphate reductase beta chain: Psyr_3721.
6) dCDP <=> dCTP. ATP + dCDP <=> ADP + dCTP (R02326, EC 2.7.4.6). Catalysed by nucleoside-diphosphate kinase: Psyr_1244.
7) New starting compound: UDP <=> dUDP. dUDP + Thioredoxin disulfide + H2O <=> Thioredoxin + UDP (R02018, EC 1.17.4.1). Catalysed by ribonucleoside-diphosphate reductase alpha chain: Psyr_3717; ribonucleoside-diphosphate reductase beta chain: Psyr_3721.
8) dUDP <=> dUTP. ATP + dUDP <=> ADP + dUTP (R02331, EC 2.7.4.6). Catalysed by nucleoside-diphosphate kinase: Psyr_1244.

[Gluconeogenesis, oxaloacetate => fructose-6P (module M00003, complete in this genome)]
1) Oxaloacetate <=> Phosphoenolpyruvate. ATP + Oxaloacetate <=> ADP + Phosphoenolpyruvate + CO2 (R00341, EC 4.1.1.49). Catalysed by phosphoenolpyruvate carboxykinase (ATP): Psyr_0168.
2) Phosphoenolpyruvate <=> 2-Phospho-D-glycerate. 2-Phospho-D-glycerate <=> Phosphoenolpyruvate + H2O (R00658, EC 4.2.1.11). Catalysed by enolase 1/2/3: Psyr_1363, Psyr_1482.
3) 2-Phospho-D-glycerate <=> 3-Phospho-D-glycerate (R01518, EC 5.4.2.12). Catalysed by 2,3-bisphosphoglycerate-independent phosphoglycerate mutase: Psyr_4885.
4) 3-Phospho-D-glycerate <=> 3-Phospho-D-glyceroyl phosphate. ATP + 3-Phospho-D-glycerate <=> ADP + 3-Phospho-D-glyceroyl phosphate (R01512, EC 2.7.2.3). Catalysed by phosphoglycerate kinase: Psyr_4790.
5) 3-Phospho-D-glyceroyl phosphate <=> D-Glyceraldehyde 3-phosphate. D-Glyceraldehyde 3-phosphate + Orthophosphate + NAD+ <=> 3-Phospho-D-glyceroyl phosphate + NADH + H+ (R01061, EC 1.2.1.12). Catalysed by glyceraldehyde 3-phosphate dehydrogenase (phosphorylating): Psyr_1108, Psyr_1897.
6) D-Glyceraldehyde 3-phosphate <=> Glycerone phosphate (R01015, EC 5.3.1.1). Catalysed by triosephosphate isomerase (TIM): Psyr_4184.
7) Glycerone phosphate + D-Glyceraldehyde 3-phosphate <=> D-Fructose 1,6-bisphosphate. D-Fructose 1,6-bisphosphate <=> Glycerone phosphate + D-Glyceraldehyde 3-phosphate (R01068, EC 4.1.2.13). Catalysed by fructose-bisphosphate aldolase, class II: Psyr_4787.
8) D-Fructose 1,6-bisphosphate <=> D-Fructose 6-phosphate. D-Fructose 1,6-bisphosphate + H2O <=> D-Fructose 6-phosphate + Orthophosphate (R00762, EC 3.1.3.11). Catalysed by fructose-1,6-bisphosphatase I: Psyr_0370.

[Siroheme biosynthesis, glutamyl-tRNA => siroheme (module M00846, complete in this genome)]
1) L-Glutamyl-tRNA(Glu) <=> (S)-4-Amino-5-oxopentanoate. Reaction R04109 (Psyr_0948), as in step 2 of module M00121.
2) (S)-4-Amino-5-oxopentanoate <=> 5-Aminolevulinate. Reaction R02272 (Psyr_4342), as in step 3 of module M00121.
3) 5-Aminolevulinate <=> Porphobilinogen. Reaction R00036 (Psyr_0292), as in step 4 of module M00121.
4) Porphobilinogen <=> Hydroxymethylbilane. Reaction R00084 (Psyr_0062), as in step 5 of module M00121.
5) Hydroxymethylbilane <=> Uroporphyrinogen III. Reaction R03165 (Psyr_0061), as in step 6 of module M00121.
6) Uroporphyrinogen III <=> Precorrin 2. 2 S-Adenosyl-L-methionine + Uroporphyrinogen III <=> 2 S-Adenosyl-L-homocysteine + Precorrin 2 (R03194, EC 2.1.1.107). Catalysed by uroporphyrin-III C-methyltransferase / precorrin-2 dehydrogenase / sirohydrochlorin ferrochelatase: Psyr_3174; uroporphyrin-III C-methyltransferase: Psyr_2098; uroporphyrin-III C-methyltransferase: Psyr_0060.
7) Precorrin 2 <=> Sirohydrochlorin. Precorrin 2 + NAD+ <=> Sirohydrochlorin + NADH + H+ (R03947, EC 1.3.1.76). Catalysed by uroporphyrin-III C-methyltransferase / precorrin-2 dehydrogenase / sirohydrochlorin ferrochelatase: Psyr_3174.
8) Sirohydrochlorin <=> Siroheme. Siroheme + 2 H+ <=> Fe2+ + Sirohydrochlorin (R02864, EC 4.99.1.4). Catalysed by uroporphyrin-III C-methyltransferase / precorrin-2 dehydrogenase / sirohydrochlorin ferrochelatase: Psyr_3174.

[PreQ1 biosynthesis, GTP => 7-Aminomethyl-7-deazaguanine (module M00988, complete in this genome)]
1) GTP <=> Formamidopyrimidine nucleoside triphosphate. Reaction R00428 (Psyr_1020, Psyr_1845, Psyr_2269), as in step 1 of module M00126.
2) Formamidopyrimidine nucleoside triphosphate <=> 2,5-Diaminopyrimidine nucleoside triphosphate. Reaction R05046 (Psyr_1020, Psyr_1845, Psyr_2269), as in step 2 of module M00126.
3) 2,5-Diaminopyrimidine nucleoside triphosphate <=> 2,5-Diamino-6-(5'-triphosphoryl-3',4'-trihydroxy-2'-oxopentyl)-amino-4-oxopyrimidine. Reaction R05048 (Psyr_1020, Psyr_1845, Psyr_2269), as in step 3 of module M00126.
4) 2,5-Diamino-6-(5'-triphosphoryl-3',4'-trihydroxy-2'-oxopentyl)-amino-4-oxopyrimidine <=> 7,8-Dihydroneopterin 3'-triphosphate. Reaction R04639 (Psyr_1020, Psyr_1845, Psyr_2269), as in step 4 of module M00126.
5) 7,8-Dihydroneopterin 3'-triphosphate <=> 6-Carboxy-5,6,7,8-tetrahydropterin. 7,8-Dihydroneopterin 3'-triphosphate + H2O <=> 6-Carboxy-5,6,7,8-tetrahydropterin + Acetaldehyde + Triphosphate (R09959, EC 4.1.2.50). Catalysed by 6-pyruvoyltetrahydropterin/6-carboxytetrahydropterin synthase: Psyr_3215.
6) 6-Carboxy-5,6,7,8-tetrahydropterin <=> 7-Carboxy-7-carbaguanine. 6-Carboxy-5,6,7,8-tetrahydropterin <=> 7-Carboxy-7-carbaguanine + Ammonia (R10002, EC 4.3.99.3). Catalysed by 7-carboxy-7-deazaguanine synthase: Psyr_1418.
7) 7-Carboxy-7-carbaguanine <=> 7-Cyano-7-carbaguanine. 2 ATP + Ammonia + 7-Carboxy-7-carbaguanine <=> 2 AMP + 2 Diphosphate + 7-Cyano-7-carbaguanine (R09978, EC 6.3.4.20). Catalysed by 7-cyano-7-deazaguanine synthase: Psyr_1419.
8) 7-Cyano-7-carbaguanine <=> 7-Aminomethyl-7-carbaguanine. 7-Aminomethyl-7-carbaguanine + 2 NADP+ <=> 7-Cyano-7-carbaguanine + 2 NADPH + 2 H+ (R07605, EC 1.7.1.13). Catalysed by 7-cyano-7-deazaguanine reductase: Psyr_1907.

[Methylcitrate cycle (module M00982, complete in this genome)]
1) Oxaloacetate + Propanoyl-CoA <=> 2-Methylcitrate. 2-Methylcitrate + CoA <=> Propanoyl-CoA + Oxaloacetate + H2O (R00931, EC 2.3.3.5). Catalysed by 2-methylcitrate synthase: Psyr_2086.
2) 2-Methylcitrate <=> 2-Methyl-trans-aconitate. 2-Methylcitrate <=> 2-Methyl-trans-aconitate + H2O (R11263, EC 4.2.1.117). Catalysed by 2-methylcitrate dehydratase (2-methyl-trans-aconitate forming): Psyr_2087.
3) 2-Methyl-trans-aconitate <=> (Z)-But-2-ene-1,2,3-tricarboxylate (R11264, EC 5.3.3.-). Catalysed by 2-methylaconitate isomerase: Psyr_2088.
4) (Z)-But-2-ene-1,2,3-tricarboxylate <=> (2S,3R)-3-Hydroxybutane-1,2,3-tricarboxylate. (2S,3R)-3-Hydroxybutane-1,2,3-tricarboxylate <=> (Z)-But-2-ene-1,2,3-tricarboxylate + H2O (R04425, EC 4.2.1.99). Catalysed by aconitate hydratase 2 / 2-methylisocitrate dehydratase: Psyr_1726; aconitate hydratase A / 2-methylisocitrate dehydratase: Psyr_3404.
5) (2S,3R)-3-Hydroxybutane-1,2,3-tricarboxylate <=> Succinate. (2S,3R)-3-Hydroxybutane-1,2,3-tricarboxylate <=> Pyruvate + Succinate (R00409, EC 4.1.3.30). Catalysed by isocitrate/methylisocitrate lyase: Psyr_3196; methylisocitrate lyase: Psyr_2085.
6) Succinate <=> Fumarate. Reaction R02164 (Psyr_2007, Psyr_2008, Psyr_2005, Psyr_2006), as in step 8 of module M00009.
7) Fumarate <=> (S)-Malate. Reaction R01082 (Psyr_4031, Psyr_3661), as in step 9 of module M00009.
8) (S)-Malate <=> Oxaloacetate. Reaction R00361 (Psyr_0976, Psyr_2387), as in step 10 of module M00009.

[Shikimate pathway, phosphoenolpyruvate + erythrose-4P => chorismate (module M00022, complete in this genome)]
1) Phosphoenolpyruvate + D-Erythrose 4-phosphate <=> 2-Dehydro-3-deoxy-D-arabino-heptonate 7-phosphate. Phosphoenolpyruvate + D-Erythrose 4-phosphate + H2O <=> 2-Dehydro-3-deoxy-D-arabino-heptonate 7-phosphate + Orthophosphate (R01826, EC 2.5.1.54). Catalysed by 3-deoxy-7-phosphoheptulonate synthase: Psyr_2073, Psyr_2900, Psyr_3622.
2) 2-Dehydro-3-deoxy-D-arabino-heptonate 7-phosphate <=> 3-Dehydroquinate. 2-Dehydro-3-deoxy-D-arabino-heptonate 7-phosphate <=> 3-Dehydroquinate + Orthophosphate (R03083, EC 4.2.3.4). Catalysed by 3-dehydroquinate synthase: Psyr_0409.
3) 3-Dehydroquinate <=> 3-Dehydroshikimate. 3-Dehydroquinate <=> 3-Dehydroshikimate + H2O (R03084, EC 4.2.1.10). Catalysed by 3-dehydroquinate dehydratase II: Psyr_4399.
4) 3-Dehydroshikimate <=> Shikimate. Shikimate + NADP+ <=> 3-Dehydroshikimate + NADPH + H+ (R02413, EC 1.1.1.25). Catalysed by shikimate dehydrogenase: Psyr_0025.
5) Shikimate <=> Shikimate 3-phosphate. ATP + Shikimate <=> ADP + Shikimate 3-phosphate (R02412, EC 2.7.1.71). Catalysed by shikimate kinase: Psyr_0408.
6) Shikimate 3-phosphate <=> 5-O-(1-Carboxyvinyl)-3-phosphoshikimate. Phosphoenolpyruvate + Shikimate 3-phosphate <=> Orthophosphate + 5-O-(1-Carboxyvinyl)-3-phosphoshikimate (R03460, EC 2.5.1.19). Catalysed by 3-phosphoshikimate 1-carboxyvinyltransferase: Psyr_0888; cyclohexadieny/prephenate dehydrogenase / 3-phosphoshikimate 1-carboxyvinyltransferase: Psyr_3644.
7) 5-O-(1-Carboxyvinyl)-3-phosphoshikimate <=> Chorismate. 5-O-(1-Carboxyvinyl)-3-phosphoshikimate <=> Chorismate + Orthophosphate (R01714, EC 4.2.3.5). Catalysed by chorismate synthase: Psyr_1853.

[Pyridoxal phosphate biosynthesis, erythrose-4P => pyridoxal-P (module M00124, complete in this genome)]
1) D-Erythrose 4-phosphate <=> 4-Phospho-D-erythronate. D-Erythrose 4-phosphate + NAD+ + H2O <=> 4-Phospho-D-erythronate + NADH + H+ (R01825, EC 1.2.1.72). Catalysed by D-erythrose 4-phosphate dehydrogenase: Psyr_4791.
2) 4-Phospho-D-erythronate <=> 2-Oxo-3-hydroxy-4-phosphobutanoate. 4-Phospho-D-erythronate + NAD+ <=> 2-Oxo-3-hydroxy-4-phosphobutanoate + NADH + H+ (R04210, EC 1.1.1.290). Catalysed by erythronate-4-phosphate dehydrogenase: Psyr_1828.
3) 2-Oxo-3-hydroxy-4-phosphobutanoate <=> O-Phospho-4-hydroxy-L-threonine. O-Phospho-4-hydroxy-L-threonine + 2-Oxoglutarate <=> 2-Oxo-3-hydroxy-4-phosphobutanoate + L-Glutamate (R05085, EC 2.6.1.52). Catalysed by phosphoserine aminotransferase: Psyr_3646.
4) O-Phospho-4-hydroxy-L-threonine <=> 2-Amino-3-oxo-4-phosphonooxybutyrate. O-Phospho-4-hydroxy-L-threonine + NAD+ <=> 2-Amino-3-oxo-4-phosphonooxybutyrate + NADH + H+ (R05681, EC 1.1.1.262). Catalysed by 4-hydroxythreonine-4-phosphate dehydrogenase: Psyr_4626.
5) 2-Amino-3-oxo-4-phosphonooxybutyrate <=> 3-Amino-2-oxopropyl phosphate. 2-Amino-3-oxo-4-phosphonooxybutyrate <=> 3-Amino-2-oxopropyl phosphate + CO2 (R07406, EC 1.1.1.262). Catalysed by 4-hydroxythreonine-4-phosphate dehydrogenase: Psyr_4626.
6) 3-Amino-2-oxopropyl phosphate <=> Pyridoxine phosphate. 3-Amino-2-oxopropyl phosphate + 1-Deoxy-D-xylulose 5-phosphate <=> Pyridoxine phosphate + Orthophosphate + 2 H2O (R05838, EC 2.6.99.2). Catalysed by pyridoxine 5-phosphate synthase: Psyr_3948.
7) Pyridoxine phosphate <=> Pyridoxal phosphate. Pyridoxine phosphate + Oxygen <=> Hydrogen peroxide + Pyridoxal phosphate (R00278, EC 1.4.3.5). Catalysed by pyridoxamine 5'-phosphate oxidase: Psyr_3853.

[Betaine degradation, bacteria, betaine => pyruvate (module M00975, complete in this genome)]
1) Betaine <=> N,N-Dimethylglycine. Betaine + NADH + H+ + Oxygen <=> N,N-Dimethylglycine + NAD+ + Formaldehyde + H2O (R13016, EC 1.14.13.251). Catalysed by glycine betaine monooxygenase A: Psyr_4776; glycine betaine monooxygenase B: Psyr_4775.
2) N,N-Dimethylglycine <=> Sarcosine. N,N-Dimethylglycine + 2 Oxidized ferredoxin + H2O <=> Sarcosine + Formaldehyde + 2 Reduced ferredoxin + 2 H+ (R13028, EC 1.5.7.3). Catalysed by N,N-dimethylglycine/sarcosine dehydrogenase: Psyr_4782; N,N-dimethylglycine/sarcosine dehydrogenase ferredoxin subunit: Psyr_4781; N,N-dimethylglycine/sarcosine catabolism electron transfer flavoprotein subunit alpha: Psyr_4780; N,N-dimethylglycine/sarcosine catabolism electron transfer flavoprotein subunit beta: Psyr_4779.
3) Sarcosine <=> Glycine. Sarcosine + H2O + Oxygen <=> Glycine + Formaldehyde + Hydrogen peroxide (R00610, EC 1.5.3.1). Catalysed by sarcosine oxidase: Psyr_3158; sarcosine oxidase, subunit alpha: Psyr_2222, Psyr_4715; sarcosine oxidase, subunit beta: Psyr_2224, Psyr_4713; sarcosine oxidase, subunit delta: Psyr_2223, Psyr_4714; sarcosine oxidase, subunit gamma: Psyr_2221, Psyr_4716. Alternatively: Sarcosine + Tetrahydrofolate + Oxygen <=> Glycine + 5,10-Methylenetetrahydrofolate + Hydrogen peroxide (R12967, EC 1.5.3.24). Catalysed by sarcosine oxidase, subunit alpha: Psyr_2222, Psyr_4715; sarcosine oxidase, subunit beta: Psyr_2224, Psyr_4713; sarcosine oxidase, subunit delta: Psyr_2223, Psyr_4714; sarcosine oxidase, subunit gamma: Psyr_2221, Psyr_4716. Alternatively: Sarcosine + 2 Oxidized ferredoxin + H2O <=> Glycine + Formaldehyde + 2 Reduced ferredoxin + 2 H+ (R13029, EC 1.5.7.3). Catalysed by N,N-dimethylglycine/sarcosine dehydrogenase: Psyr_4782; N,N-dimethylglycine/sarcosine dehydrogenase ferredoxin subunit: Psyr_4781; N,N-dimethylglycine/sarcosine catabolism electron transfer flavoprotein subunit alpha: Psyr_4780; N,N-dimethylglycine/sarcosine catabolism electron transfer flavoprotein subunit beta: Psyr_4779.
4) Glycine <=> L-Serine. 5,10-Methylenetetrahydrofolate + Glycine + H2O <=> Tetrahydrofolate + L-Serine (R00945, EC 2.1.2.1). Catalysed by glycine hydroxymethyltransferase: Psyr_4270, Psyr_4712.
5) L-Serine <=> Pyruvate. L-Serine <=> Pyruvate + Ammonia (R00220, EC 4.3.1.17, 4.3.1.19). Catalysed by L-serine dehydratase: Psyr_3522; threonine dehydratase: Psyr_1672, Psyr_4846.

[UDP-MurNAc biosynthesis, Fru-6P => UDP-MurNAc (module M00995, complete in this genome)]
1) D-Fructose 6-phosphate <=> D-Glucosamine 6-phosphate. L-Glutamine + D-Fructose 6-phosphate <=> L-Glutamate + D-Glucosamine 6-phosphate (R00768, EC 2.6.1.16). Catalysed by glutamine---fructose-6-phosphate transaminase (isomerizing): Psyr_5117.
2) D-Glucosamine 6-phosphate <=> alpha-D-Glucosamine 1-phosphate. alpha-D-Glucosamine 1-phosphate <=> D-Glucosamine 6-phosphate (R02060, EC 5.4.2.10). Catalysed by phosphoglucosamine mutase: Psyr_4185.
3) alpha-D-Glucosamine 1-phosphate <=> N-Acetyl-alpha-D-glucosamine 1-phosphate. Acetyl-CoA + alpha-D-Glucosamine 1-phosphate <=> CoA + N-Acetyl-alpha-D-glucosamine 1-phosphate (R05332, EC 2.3.1.157). Catalysed by bifunctional UDP-N-acetylglucosamine pyrophosphorylase / glucosamine-1-phosphate N-acetyltransferase: Psyr_5119.
4) N-Acetyl-alpha-D-glucosamine 1-phosphate <=> UDP-N-acetyl-alpha-D-glucosamine. UTP + N-Acetyl-alpha-D-glucosamine 1-phosphate <=> Diphosphate + UDP-N-acetyl-alpha-D-glucosamine (R00416, EC 2.7.7.23). Catalysed by bifunctional UDP-N-acetylglucosamine pyrophosphorylase / glucosamine-1-phosphate N-acetyltransferase: Psyr_5119.
5) UDP-N-acetyl-alpha-D-glucosamine <=> UDP-N-acetyl-3-(1-carboxyvinyl)-D-glucosamine. Phosphoenolpyruvate + UDP-N-acetyl-alpha-D-glucosamine <=> UDP-N-acetyl-3-(1-carboxyvinyl)-D-glucosamine + Orthophosphate (R00660, EC 2.5.1.7). Catalysed by UDP-N-acetylglucosamine 1-carboxyvinyltransferase: Psyr_4135.
6) UDP-N-acetyl-3-(1-carboxyvinyl)-D-glucosamine <=> UDP-N-acetylmuramate. UDP-N-acetylmuramate + NAD+ <=> UDP-N-acetyl-3-(1-carboxyvinyl)-D-glucosamine + NADH + H+ (R03191, EC 1.3.1.98). Catalysed by UDP-N-acetylmuramate dehydrogenase: Psyr_1637. Alternatively: UDP-N-acetylmuramate + NADP+ <=> UDP-N-acetyl-3-(1-carboxyvinyl)-D-glucosamine + NADPH + H+ (R03192, EC 1.3.1.98). Catalysed by UDP-N-acetylmuramate dehydrogenase: Psyr_1637.

[Tryptophan biosynthesis, chorismate => tryptophan (module M00023, complete in this genome)]
1) Chorismate <=> Anthranilate. Chorismate + Ammonia <=> Anthranilate + Pyruvate + H2O (R00985, EC 4.1.3.27). Catalysed by anthranilate synthase component I: Psyr_4609; anthranilate synthase component II: Psyr_4581. Alternatively: Chorismate + L-Glutamine <=> Anthranilate + Pyruvate + L-Glutamate (R00986, EC 4.1.3.27). Catalysed by anthranilate synthase component I: Psyr_4609; anthranilate synthase component II: Psyr_4581.
2) Anthranilate <=> N-(5-Phospho-D-ribosyl)anthranilate. N-(5-Phospho-D-ribosyl)anthranilate + Diphosphate <=> Anthranilate + 5-Phospho-alpha-D-ribose 1-diphosphate (R01073, EC 2.4.2.18). Catalysed by anthranilate phosphoribosyltransferase: Psyr_4580.
3) N-(5-Phospho-D-ribosyl)anthranilate <=> 1-(2-Carboxyphenylamino)-1-deoxy-D-ribulose 5-phosphate (R03509, EC 5.3.1.24). Catalysed by phosphoribosylanthranilate isomerase: Psyr_1663.
4) 1-(2-Carboxyphenylamino)-1-deoxy-D-ribulose 5-phosphate <=> Indoleglycerol phosphate. 1-(2-Carboxyphenylamino)-1-deoxy-D-ribulose 5-phosphate <=> Indoleglycerol phosphate + CO2 + H2O (R03508, EC 4.1.1.48). Catalysed by indole-3-glycerol phosphate synthase: Psyr_0756, Psyr_4579.
5) Indoleglycerol phosphate <=> L-Tryptophan. L-Serine + Indoleglycerol phosphate <=> L-Tryptophan + D-Glyceraldehyde 3-phosphate + H2O (R02722, EC 4.2.1.20). Catalysed by tryptophan synthase alpha chain: Psyr_0033; tryptophan synthase beta chain: Psyr_0034.

[Ornithine biosynthesis, glutamate => ornithine (module M00028, complete in this genome)]
1) L-Glutamate <=> N-Acetyl-L-glutamate. Acetyl-CoA + L-Glutamate <=> CoA + N-Acetyl-L-glutamate (R00259, EC 2.3.1.1). Catalysed by glutamate N-acetyltransferase / amino-acid N-acetyltransferase: Psyr_4093; amino-acid N-acetyltransferase: Psyr_0254; N-acetylglutamate synthase: Psyr_4207.
2) N-Acetyl-L-glutamate <=> N-Acetyl-L-glutamate 5-phosphate. ATP + N-Acetyl-L-glutamate <=> ADP + N-Acetyl-L-glutamate 5-phosphate (R02649, EC 2.7.2.8). Catalysed by acetylglutamate kinase: Psyr_0218.
3) N-Acetyl-L-glutamate 5-phosphate <=> N-Acetyl-L-glutamate 5-semialdehyde. N-Acetyl-L-glutamate 5-semialdehyde + Orthophosphate + NADP+ <=> N-Acetyl-L-glutamate 5-phosphate + NADPH + H+ (R03443, EC 1.2.1.38). Catalysed by N-acetyl-gamma-glutamyl-phosphate reductase: Psyr_4569.
4) N-Acetyl-L-glutamate 5-semialdehyde <=> N-Acetylornithine. N-Acetylornithine + 2-Oxoglutarate <=> N-Acetyl-L-glutamate 5-semialdehyde + L-Glutamate (R02283, EC 2.6.1.11). Catalysed by acetylornithine/N-succinyldiaminopimelate aminotransferase: Psyr_2358.
5) N-Acetylornithine <=> L-Ornithine. N-Acetylornithine + H2O <=> Acetate + L-Ornithine (R00669, EC 3.5.1.16). Catalysed by acetylornithine deacetylase: Psyr_0150, Psyr_0253. Alternatively: N-Acetylornithine + L-Glutamate <=> L-Ornithine + N-Acetyl-L-glutamate (R02282, EC 2.3.1.35). Catalysed by glutamate N-acetyltransferase / amino-acid N-acetyltransferase: Psyr_4093.

[Threonine biosynthesis, aspartate => homoserine => threonine (module M00018, complete in this genome)]
1) L-Aspartate <=> 4-Phospho-L-aspartate. Reaction R00480 (Psyr_3555), as in step 1 of module M00016.
2) 4-Phospho-L-aspartate <=> L-Aspartate 4-semialdehyde. Reaction R02291 (Psyr_1986), as in step 2 of module M00016.
3) L-Aspartate 4-semialdehyde <=> L-Homoserine. L-Homoserine + NAD+ <=> L-Aspartate 4-semialdehyde + NADH + H+ (R01773, EC 1.1.1.3). Catalysed by homoserine dehydrogenase: Psyr_1290. Alternatively: L-Homoserine + NADP+ <=> L-Aspartate 4-semialdehyde + NADPH + H+ (R01775, EC 1.1.1.3). Catalysed by homoserine dehydrogenase: Psyr_1290.
4) L-Homoserine <=> O-Phospho-L-homoserine. ATP + L-Homoserine <=> ADP + O-Phospho-L-homoserine (R01771, EC 2.7.1.39). Catalysed by phosphoserine / homoserine phosphotransferase: Psyr_2079; homoserine kinase type II: Psyr_0272.
5) O-Phospho-L-homoserine <=> L-Threonine. O-Phospho-L-homoserine + H2O <=> L-Threonine + Orthophosphate (R01466, EC 4.2.3.1). Catalysed by threonine synthase: Psyr_1291.

[Purine degradation, xanthine => urea (module M00546, complete in this genome)]
1) Xanthine <=> Urate. Xanthine + NAD+ + H2O <=> Urate + NADH + H+ (R02103, EC 1.17.1.4). Catalysed by xanthine dehydrogenase YagR molybdenum-binding subunit: Psyr_2390, Psyr_4283; xanthine dehydrogenase YagS FAD-binding subunit: Psyr_2389, Psyr_4284; xanthine dehydrogenase small subunit: Psyr_1815; xanthine dehydrogenase large subunit: Psyr_1814.
2) Urate <=> 5-Hydroxyisourate. Urate + NADH + H+ + Oxygen <=> 5-Hydroxyisourate + NAD+ + H2O (R09514, EC 1.14.13.113). Catalysed by FAD-dependent urate hydroxylase: Psyr_2537.
3) 5-Hydroxyisourate <=> 5-Hydroxy-2-oxo-4-ureido-2,5-dihydro-1H-imidazole-5-carboxylate. 5-Hydroxyisourate + H2O <=> 5-Hydroxy-2-oxo-4-ureido-2,5-dihydro-1H-imidazole-5-carboxylate (R06601, EC 3.5.2.17). Catalysed by 5-hydroxyisourate hydrolase: Psyr_1810.
4) 5-Hydroxy-2-oxo-4-ureido-2,5-dihydro-1H-imidazole-5-carboxylate <=> (S)-Allantoin. 5-Hydroxy-2-oxo-4-ureido-2,5-dihydro-1H-imidazole-5-carboxylate <=> (S)-Allantoin + CO2 (R06604, EC 4.1.1.97). Catalysed by 2-oxo-4-hydroxy-4-carboxy-5-ureidoimidazoline decarboxylase: Psyr_1808.
5) (S)-Allantoin <=> Allantoate. (S)-Allantoin + H2O <=> Allantoate (R02425, EC 3.5.2.5). Catalysed by allantoinase: Psyr_1809.
6) Allantoate <=> Urea. Allantoate + H2O <=> (S)-Ureidoglycolate + Urea (R02422, EC 3.5.3.4). Catalysed by allantoicase: Psyr_1807.

[Und-P-alpha-L-Ara4N biosynthesis, UDP-Glc => UDP-L-Ara4FN => Und-P-alpha-L-Ara4N (module M00761, complete in this genome)]
1) UDP-glucose <=> UDP-glucuronate. UDP-glucose + H2O + 2 NAD+ <=> UDP-glucuronate + 2 NADH + 2 H+ (R00286, EC 1.1.1.22). Catalysed by UDPglucose 6-dehydrogenase: Psyr_2696, Psyr_5105.
2) UDP-glucuronate <=> UDP-L-Ara4O. UDP-glucuronate + NAD+ <=> UDP-L-Ara4O + CO2 + NADH + H+ (R07658, EC 1.1.1.305). Catalysed by UDP-4-amino-4-deoxy-L-arabinose formyltransferase / UDP-glucuronic acid dehydrogenase (UDP-4-keto-hexauronic acid decarboxylating): Psyr_2691.
3) UDP-L-Ara4O <=> UDP-L-Ara4N. UDP-L-Ara4O + L-Glutamate <=> UDP-L-Ara4N + 2-Oxoglutarate (R07659, EC 2.6.1.87). Catalysed by UDP-4-amino-4-deoxy-L-arabinose-oxoglutarate aminotransferase: Psyr_2689.
4) UDP-L-Ara4N <=> UDP-L-Ara4FN. 10-Formyltetrahydrofolate + UDP-L-Ara4N <=> Tetrahydrofolate + UDP-L-Ara4FN (R07660, EC 2.1.2.13). Catalysed by UDP-4-amino-4-deoxy-L-arabinose formyltransferase / UDP-glucuronic acid dehydrogenase (UDP-4-keto-hexauronic acid decarboxylating): Psyr_2691.
5) UDP-L-Ara4FN <=> Undecaprenyl phosphate alpha-L-Ara4FN. UDP-L-Ara4FN + di-trans,poly-cis-Undecaprenyl phosphate <=> Undecaprenyl phosphate alpha-L-Ara4FN + UDP (R07661, EC 2.4.2.53). Catalysed by undecaprenyl-phosphate 4-deoxy-4-formamido-L-arabinose transferase: Psyr_2690.
6) Undecaprenyl phosphate alpha-L-Ara4FN <=> Undecaprenyl phosphate alpha-L-Ara4N. Undecaprenyl phosphate alpha-L-Ara4FN + H2O <=> Undecaprenyl phosphate alpha-L-Ara4N + Formate (R07662, EC 3.5.1.-). Catalysed by undecaprenyl phosphate-alpha-L-ara4FN deformylase: Psyr_2692.

[Pyrimidine deoxyribonucleotide biosynthesis, UDP => dTTP (module M00938, complete in this genome)]
1) UDP <=> dUDP. Reaction R02018 (Psyr_3717, Psyr_3721), as in step 7 of module M00053.
2) dUDP <=> dUTP. Reaction R02331 (Psyr_1244), as in step 8 of module M00053.
3) dUTP <=> dUMP. dUTP + H2O <=> dUMP + Diphosphate (R02100, EC 3.6.1.23). Catalysed by dUTP diphosphatase: Psyr_0220.
4) dUMP <=> dTMP. dUMP + 5,10-Methylenetetrahydrofolate <=> Dihydrofolate + dTMP (R02101, EC 2.1.1.45). Catalysed by thymidylate synthase: Psyr_4840.
5) dTMP <=> dTDP. ATP + dTMP <=> ADP + dTDP (R02094, EC 2.7.4.9). Catalysed by dTMP kinase: Psyr_1652.
6) dTDP <=> dTTP. ATP + dTDP <=> ADP + dTTP (R02093, EC 2.7.4.6). Catalysed by nucleoside-diphosphate kinase: Psyr_1244.

[Adenine ribonucleotide degradation, AMP => Urate (module M00958, complete in this genome)]
1) AMP <=> IMP. Reaction R00181. No gene is listed for this step.
2) IMP <=> Inosine. IMP + H2O <=> Inosine + Orthophosphate (R01126, EC 3.1.3.5, 3.1.3.-). Catalysed by 5'-nucleotidase: Psyr_2075; 5'/3'-nucleotidase: Psyr_1371; GMP/IMP 5'-nucleotidase: Psyr_4942.
3) From the substrate of step 1: AMP <=> Adenosine. AMP + H2O <=> Adenosine + Orthophosphate (R00183, EC 3.1.3.5). Catalysed by 5'-nucleotidase: Psyr_2075; 5'/3'-nucleotidase: Psyr_1371.
4) Adenosine <=> Inosine. Adenosine + H2O <=> Inosine + Ammonia (R01560, EC 3.5.4.4). Catalysed by purine-nucleoside/S-methyl-5'-thioadenosine phosphorylase / adenosine deaminase: Psyr_0727.
5) Inosine <=> Hypoxanthine. Inosine + Orthophosphate <=> Hypoxanthine + alpha-D-Ribose 1-phosphate (R01863, EC 2.4.2.1). Catalysed by purine-nucleoside/S-methyl-5'-thioadenosine phosphorylase / adenosine deaminase: Psyr_0727; purine/pyrimidine-nucleoside phosphorylase: Psyr_1831.
6) Hypoxanthine <=> Xanthine. Hypoxanthine + NAD+ + H2O <=> Xanthine + NADH + H+ (R01768, EC 1.17.1.4). Catalysed by xanthine dehydrogenase YagR molybdenum-binding subunit: Psyr_2390, Psyr_4283; xanthine dehydrogenase YagS FAD-binding subunit: Psyr_2389, Psyr_4284; xanthine dehydrogenase small subunit: Psyr_1815; xanthine dehydrogenase large subunit: Psyr_1814.
7) Xanthine <=> Urate. Reaction R02103 (Psyr_2390, Psyr_4283, Psyr_2389, Psyr_4284, Psyr_1815, Psyr_1814), as in step 1 of module M00546.

[Guanine ribonucleotide biosynthesis, IMP => GDP,GTP (module M00050, complete in this genome)]
1) IMP <=> Xanthosine 5'-phosphate. IMP + NAD+ + H2O <=> Xanthosine 5'-phosphate + NADH + H+ (R01130, EC 1.1.1.205). Catalysed by IMP dehydrogenase: Psyr_1261.
2) Xanthosine 5'-phosphate <=> GMP. ATP + Xanthosine 5'-phosphate + Ammonia <=> AMP + Diphosphate + GMP (R01230, EC 6.3.5.2). Catalysed by GMP synthase (glutamine-hydrolysing): Psyr_1262. Alternatively: ATP + Xanthosine 5'-phosphate + L-Glutamine + H2O <=> AMP + Diphosphate + GMP + L-Glutamate (R01231, EC 6.3.5.2). Catalysed by GMP synthase (glutamine-hydrolysing): Psyr_1262.
3) GMP <=> GDP. ATP + GMP <=> ADP + GDP (R00332, EC 2.7.4.8). Catalysed by guanylate kinase: Psyr_0211.
4) GDP <=> GTP. ATP + GDP <=> ADP + GTP (R00330, EC 2.7.4.6). Catalysed by nucleoside-diphosphate kinase: Psyr_1244.

[Pyrimidine ribonucleotide biosynthesis, UMP => UDP/UTP,CDP/CTP (module M00052, complete in this genome)]
1) UMP <=> UDP. ATP + UMP <=> ADP + UDP (R00158, EC 2.7.4.22). Catalysed by uridylate kinase: Psyr_1345.
2) UDP <=> UTP. ATP + UDP <=> ADP + UTP (R00156, EC 2.7.4.6). Catalysed by nucleoside-diphosphate kinase: Psyr_1244.
3) UTP <=> CTP. ATP + UTP + Ammonia <=> ADP + Orthophosphate + CTP (R00571, EC 6.3.4.2). Catalysed by CTP synthase: Psyr_1361. Alternatively: ATP + UTP + L-Glutamine + H2O <=> ADP + Orthophosphate + CTP + L-Glutamate (R00573, EC 6.3.4.2). Catalysed by CTP synthase: Psyr_1361.
4) CTP <=> CDP. ATP + CDP <=> ADP + CTP (R00570, EC 2.7.4.6). Catalysed by nucleoside-diphosphate kinase: Psyr_1244.

[Histidine degradation, histidine => N-formiminoglutamate => glutamate (module M00045, complete in this genome)]
1) L-Histidine <=> Urocanate. L-Histidine <=> Urocanate + Ammonia (R01168, EC 4.3.1.3). Catalysed by histidine ammonia-lyase: Psyr_4832, Psyr_4833.
2) Urocanate <=> 4-Imidazolone-5-propanoate. 4-Imidazolone-5-propanoate <=> Urocanate + H2O (R02914, EC 4.2.1.49). Catalysed by urocanate hydratase: Psyr_4828.
3) 4-Imidazolone-5-propanoate <=> N-Formimino-L-glutamate. 4-Imidazolone-5-propanoate + H2O <=> N-Formimino-L-glutamate (R02288, EC 3.5.2.7). Catalysed by imidazolonepropionase: Psyr_4835.
4) N-Formimino-L-glutamate <=> N-Formyl-L-glutamate. N-Formimino-L-glutamate + H2O <=> N-Formyl-L-glutamate + Ammonia (R02286, EC 3.5.3.13). Catalysed by formimidoylglutamate deiminase: Psyr_0367.
5) N-Formyl-L-glutamate <=> L-Glutamate. N-Formyl-L-glutamate + H2O <=> Formate + L-Glutamate (R00525, EC 3.5.1.68). Catalysed by N-formylglutamate deformylase: Psyr_4836.

[NAD biosynthesis, aspartate => quinolinate => NAD (module M00115, complete in this genome)]
1) L-Aspartate <=> Iminoaspartate. L-Aspartate + Oxygen <=> Iminoaspartate + Hydrogen peroxide (R00481, EC 1.4.3.16). Catalysed by L-aspartate oxidase: Psyr_3959.
2) Iminoaspartate <=> Quinolinate. Quinolinate + 2 H2O + Orthophosphate <=> Iminoaspartate + Glycerone phosphate (R04292, EC 2.5.1.72). Catalysed by quinolinate synthase: Psyr_1542.
3) Quinolinate <=> Nicotinate D-ribonucleotide. Nicotinate D-ribonucleotide + Diphosphate + CO2 <=> Quinolinate + 5-Phospho-alpha-D-ribose 1-diphosphate (R03348, EC 2.4.2.19). Catalysed by nicotinate-nucleotide pyrophosphorylase (carboxylating): Psyr_0815.
4) Nicotinate D-ribonucleotide <=> Deamino-NAD+. ATP + Nicotinate D-ribonucleotide <=> Diphosphate + Deamino-NAD+ (R03005, EC 2.7.7.18). Catalysed by nicotinate-nucleotide adenylyltransferase: Psyr_4368.
5) Deamino-NAD+ <=> NAD+. ATP + Deamino-NAD+ + Ammonia <=> AMP + Diphosphate + NAD+ (R00189, EC 6.3.1.5). Catalysed by NAD+ synthase: Psyr_0594.

[Coenzyme A biosynthesis, pantothenate => CoA (module M00120, complete in this genome)]
1) Pantothenate <=> D-4'-Phosphopantothenate. ATP + Pantothenate <=> ADP + D-4'-Phosphopantothenate (R03018, EC 2.7.1.33). Catalysed by type III pantothenate kinase: Psyr_4563.
2) D-4'-Phosphopantothenate <=> (R)-4'-Phosphopantothenoyl-L-cysteine. CTP + D-4'-Phosphopantothenate + L-Cysteine <=> CMP + Diphosphate + (R)-4'-Phosphopantothenoyl-L-cysteine (R04231, EC 6.3.2.5). Catalysed by phosphopantothenoylcysteine decarboxylase / phosphopantothenate---cysteine ligase: Psyr_0221.
3) (R)-4'-Phosphopantothenoyl-L-cysteine <=> Pantetheine 4'-phosphate. (R)-4'-Phosphopantothenoyl-L-cysteine <=> Pantetheine 4'-phosphate + CO2 (R03269, EC 4.1.1.36). Catalysed by phosphopantothenoylcysteine decarboxylase / phosphopantothenate---cysteine ligase: Psyr_0221.
4) Pantetheine 4'-phosphate <=> Dephospho-CoA. ATP + Pantetheine 4'-phosphate <=> Diphosphate + Dephospho-CoA (R03035, EC 2.7.7.3). Catalysed by pantetheine-phosphate adenylyltransferase: Psyr_4758.
5) Dephospho-CoA <=> CoA. ATP + Dephospho-CoA <=> ADP + CoA (R00130, EC 2.7.1.24). Catalysed by dephospho-CoA kinase: Psyr_0795.

[Biotin biosynthesis, pimeloyl-ACP/CoA => biotin (module M00123, complete in this genome)]
1) Pimeloyl-[acyl-carrier protein] <=> 8-Amino-7-oxononanoate. Pimeloyl-[acyl-carrier protein] + L-Alanine <=> 8-Amino-7-oxononanoate + Acyl-carrier protein + CO2 (R10124, EC 2.3.1.47). Catalysed by 8-amino-7-oxononanoate synthase: Psyr_4686.
2) New starting compound: Pimeloyl-CoA <=> 8-Amino-7-oxononanoate. Pimeloyl-CoA + L-Alanine <=> 8-Amino-7-oxononanoate + CoA + CO2 (R03210, EC 2.3.1.47). Catalysed by 8-amino-7-oxononanoate synthase: Psyr_4686.
3) 8-Amino-7-oxononanoate <=> 7,8-Diaminononanoate. S-Adenosyl-L-methionine + 8-Amino-7-oxononanoate <=> S-Adenosyl-4-methylthio-2-oxobutanoate + 7,8-Diaminononanoate (R03231, EC 2.6.1.62). Catalysed by adenosylmethionine---8-amino-7-oxononanoate aminotransferase: Psyr_0454.
